# RNA polymerase - Lactococcus lactis subsp. lactis KLDS 4.0325
KEGG pathway lld03020
Organism: Lactococcus lactis subsp. lactis KLDS 4.0325 (Prokaryotes > Bacteria > Bacilli > Lactococcus)
The steps and any description are KEGG's general ones. This genome's genes are matched to them by orthology.
Class: Genetic Information Processing > Transcription

[Genes]
- rpoB (P620_10180): DNA-directed RNA polymerase subunit beta [K03043; EC 2.7.7.6]
- rpoC (P620_10175): DNA-directed RNA polymerase subunit beta' [K03046; EC 2.7.7.6]
- P620_12010: DNA-directed RNA polymerase subunit alpha [K03040; EC 2.7.7.6]
- P620_11035: DNA-directed RNA polymerase subunit omega [K03060; EC 2.7.7.6]
- P620_03600: DNA-directed RNA polymerase subunit delta [K03048]
